Lysine biosynthesis in Marinobacter hydrocarbonoclasticus ATCC 49840
Subsystem of Path2Models BMID000000142542, a genome-scale metabolic model of Marinobacter hydrocarbonoclasticus ATCC 49840. It holds 15 reactions and 16 genes.
The model assigns no subsystems; reactions are grouped by the KEGG pathway of their KEGG reaction, so a group may be only a fragment of its pathway. Arrows are two-way because the pipeline did not curate directions.

reaction | equation | compartment | EC | gene rule | PMID
ATP:L-aspartate 4-phosphotransferase | ATP + L-aspartate(1-) ⇌ 4-phosphonato-L-aspartic acid(2-) + ADP | intracellular | 2.7.2.4 | MARHY_RS00710 or MARHY_RS11030 | -
L-Aspartate-4-semialdehyde:NADP+ oxidoreductase (phosphorylating) | H(+) + 4-phosphonato-L-aspartic acid(2-) + NADPH ⇌ L-aspartate 4-semialdehyde + NADP(+) + phosphate | intracellular | 1.2.1.11 | asd | -
L-Homoserine:NAD+ oxidoreductase | H(+) + NADH(2-) + L-aspartate 4-semialdehyde ⇌ L-homoserine zwitterion + NAD(+) | intracellular | 1.1.1.3 | MARHY_RS04530 | -
L-homoserine:NADP+ oxidoreductase | H(+) + L-aspartate 4-semialdehyde + NADPH ⇌ L-homoserine zwitterion + NADP(+) | intracellular | 1.1.1.3 | MARHY_RS04530 | -
2,3,4,5-Tetrahydrodipicolinate:NADP+ oxidoreductase | H(+) + NADPH + (S)-2,3-dihydrodipicolinate ⇌ (S)-2,3,4,5-tetrahydrodipicolinate(2-) + NADP(+) | intracellular | 1.3.1.26 | dapB | -
2,3,4,5-Tetrahydrodipicolinate:NAD+ oxidoreductase | H(+) + NADH(2-) + (S)-2,3-dihydrodipicolinate ⇌ (S)-2,3,4,5-tetrahydrodipicolinate(2-) + NAD(+) | intracellular | 1.3.1.26 | dapB | -
Succinyl-CoA:2,3,4,5-tetrahydropyridine-2,6-dicarboxylate N-succinyltransferase | H2O + (S)-2,3,4,5-tetrahydrodipicolinate(2-) + succinyl-CoA(5-) ⇌ CoA + L-2-succinylamino-6-oxoheptanedioate(3-) | intracellular | 2.3.1.117 | dapD | -
N-Succinyl-L-2,6-diaminoheptanedioate:2-oxoglutarate amino-transferase | L-2-succinylamino-6-oxoheptanedioate(3-) + L-glutamate ⇌ N-(3-carboxylatopropionyl)-LL-2,6-diaminopimelate(2-) + 2-oxoglutarate | intracellular | 2.6.1.17 | dapC or MARHY_RS15095 | -
N-Succinyl-LL-2,6-diaminoheptanedioate amidohydrolase | succinate(2-) + (2S,6S)-2,6-diaminopimelic acid dizwitterion ⇌ N-(3-carboxylatopropionyl)-LL-2,6-diaminopimelate(2-) + H2O | intracellular | 3.5.1.18 | dapE | -
L-aspartate-4-semialdehyde hydro-lyase [adding pyruvate and cyclizing; (2S,4S)-4-hydroxy-2,3,4,5-tetrahydrodipicolinate-forming] | pyruvate + L-aspartate 4-semialdehyde ⇌ H(+) + H2O + (4S)-4-hydroxy-2,3,4,5-tetrahydro-(2S)-dipicolinate | intracellular | 4.3.3.-, 4.3.3.7 | dapA | -
UDP-N-acetylmuramoyl-L-alanyl-D-glutamyl-meso-2,6-diaminoheptanedioate:D-alanyl-D-alanine ligase(ADP-forming) | H(+) + UDP-N-acetylmuramoyl-L-alanyl-D-glutamyl-6-carboxy-L-lysyl-D-alanyl-D-alanine + ADP + phosphate ⇌ UDP-N-acetylmuramoyl-L-alanyl-D-gamma-glutamyl-meso-2,6-diaminoheptanedioate(4-) + ATP + D-alanyl-D-alanine | intracellular | 6.3.2.10, 6.3.2.15 | MARHY_RS03780 | -
UDP-N-acetylmuramoyl-L-alanyl-D-glutamate:(L)-meso-2,6-diaminoheptanedioate gamma-ligase (ADP-forming) | H(+) + UDP-N-acetylmuramoyl-L-alanyl-D-gamma-glutamyl-meso-2,6-diaminoheptanedioate(4-) + ADP + phosphate ⇌ ATP + meso-2,6-diaminopimelic acid dizwitterion + UDP-N-acetylmuramoyl-L-alanyl-D-glutamate(4-) | intracellular | 6.3.2.13 | MARHY_RS03775 | -
LL-2,6-Diaminoheptanedioate 2-epimerase | (2S,6S)-2,6-diaminopimelic acid dizwitterion ⇌ meso-2,6-diaminopimelic acid dizwitterion | intracellular | 5.1.1.7 | dapF | -
meso-2,6-diaminoheptanedioate carboxy-lyase (L-lysine-forming) | H(+) + meso-2,6-diaminopimelic acid dizwitterion ⇌ CO(2) + L-lysinium(1+) | intracellular | 4.1.1.20 | lysA | -
2-Hydroxybutane-1,2,4-tricarboxylate hydro-lyase | H2O + but-1-ene-1,2,4-tricarboxylate ⇌ (2R)-homocitrate | intracellular | 4.2.1.114, 4.2.1.36, 4.2.1.79 | acnD or acnA | -

Genes: MARHY_RS00710, MARHY_RS11030, asd, MARHY_RS04530, MARHY_RS03780, dapA, dapB, dapD, dapC, MARHY_RS15095, dapE, dapF, lysA, MARHY_RS03775, acnD, acnA